One subsystem of AGORA2 Escherichia coli ED1a, a genome-scale metabolic model of Escherichia coli ED1a, version 2.01: 1149 reactions (part 2 of 6).

- L-alanyl-L-glutamine [extracellular space] <=> L-alanyl-L-glutamine [periplasm]. L-alanyl-L-glutamine diffusion extracellular to periplasm, no gene assigned.
- L-alanyl-L-glutamine [periplasm] + ATP [cytosol] + H2O [cytosol] => ADP [cytosol] + L-alanyl-L-glutamine [cytosol] + H+ [cytosol] + phosphate [cytosol]. L-alanyl-L-glutamine transport via ABC system, periplasmatic, no gene assigned.
- L-alanyl-L-glutamate [extracellular space] <=> L-alanyl-L-glutamate [periplasm]. L-alanyl-L-glutamate diffusion extracellular to periplasm, no gene assigned.
- L-alanyl-L-glutamate [periplasm] + ATP [cytosol] + H2O [cytosol] => ADP [cytosol] + L-alanyl-L-glutamate [cytosol] + H+ [cytosol] + phosphate [cytosol]. L-alanyl-L-glutamate transport via ABC system, periplasmatic, no gene assigned.
- L-alanylglycine [extracellular space] <=> L-alanylglycine [periplasm]. L-alanylglycine diffusion extracellular to periplasm, no gene assigned.
- L-alanylglycine [periplasm] + ATP [cytosol] + H2O [cytosol] => ADP [cytosol] + L-alanylglycine [cytosol] + H+ [cytosol] + phosphate [cytosol]. L-alanylglycine transport via ABC system, periplasmatic, no gene assigned.
- L-alanyl-L-histidine [extracellular space] <=> L-alanyl-L-histidine [periplasm]. L-alanyl-L-histidine diffusion extracellular to periplasm, no gene assigned.
- L-alanyl-L-histidine [periplasm] + ATP [cytosol] + H2O [cytosol] => ADP [cytosol] + L-alanyl-L-histidine [cytosol] + H+ [cytosol] + phosphate [cytosol]. L-alanyl-L-histidine transport via ABC system, periplasmatic, no gene assigned.
- L-alanyl-L-leucine [extracellular space] <=> L-alanyl-L-leucine [periplasm]. L-alanyl-L-leucine diffusion extracellular to periplasm, no gene assigned.
- L-alanyl-L-leucine [periplasm] + ATP [cytosol] + H2O [cytosol] => ADP [cytosol] + L-alanyl-L-leucine [cytosol] + H+ [cytosol] + phosphate [cytosol]. L-alanyl-L-leucine transport via ABC system, periplasmatic, no gene assigned.
- L-alanyl-L-threonine [extracellular space] <=> L-alanyl-L-threonine [periplasm]. L-alanyl-L-threonine diffusion extracellular to periplasm, no gene assigned.
- L-alanyl-L-threonine [periplasm] + ATP [cytosol] + H2O [cytosol] => ADP [cytosol] + L-alanyl-L-threonine [cytosol] + H+ [cytosol] + phosphate [cytosol]. L-alanyl-L-threonine transport via ABC system, periplasmatic, no gene assigned.
- D-alanine [extracellular space] <=> D-alanine [periplasm]. D-alanine diffusion extracellular to periplasm, no gene assigned.
- D-alanine [periplasm] + H+ [periplasm] <=> D-alanine [cytosol] + H+ [cytosol]. D-Alanine Transport via Proton Symport, periplasmatic, no gene assigned.
- L-alanine [extracellular space] <=> L-alanine [periplasm]. L-alanine diffusion extracellular to periplasm, no gene assigned.
- L-alanine [periplasm] <=> L-alanine [cytosol]. Transport of Alanine via Pat4, periplasmatic, no gene assigned.
- L-alanine [periplasm] + H+ [periplasm] => L-alanine [cytosol] + H+ [cytosol]. L-alanine transport in via proton symport, periplasmatic, no gene assigned.
- Allantoin [extracellular space] <=> Allantoin [periplasm]. Allantoin diffusion extracellular to periplasm, no gene assigned.
- Allantoin [periplasm] + H+ [periplasm] <=> Allantoin [cytosol] + H+ [cytosol]. Allatoin transport in via proton symport, periplasmatic, no gene assigned.
- 4-Hydroxyalprazolam Glucuronide [extracellular space] <=> 4-Hydroxyalprazolam Glucuronide [periplasm]. 4-Hydroxyalprazolam Glucuronide diffusion extracellular to periplasm, no gene assigned.
- 4-Hydroxyalprazolam Glucuronide [periplasm] + H+ [periplasm] => 4-Hydroxyalprazolam Glucuronide [cytosol] + H+ [cytosol]. Glucuronate transport in via proton symport 4-Hydroxyalprazolam Glucuronide, periplasmatic, no gene assigned.
- 4-Hydroxyalprazolam [cytosol] => 4-Hydroxyalprazolam [periplasm]. beta-glucuronidase reaction product export 4-Hydroxyalprazolam, periplasmatic, no gene assigned.
- 4-Hydroxyalprazolam [extracellular space] <=> 4-Hydroxyalprazolam [periplasm]. 4-Hydroxyalprazolam diffusion extracellular to periplasm, no gene assigned.
- Alpha-Hydroxyalprazolam Glucuronide [extracellular space] <=> Alpha-Hydroxyalprazolam Glucuronide [periplasm]. Alpha-Hydroxyalprazolam Glucuronide diffusion extracellular to periplasm, no gene assigned.
- Alpha-Hydroxyalprazolam Glucuronide [periplasm] + H+ [periplasm] => Alpha-Hydroxyalprazolam Glucuronide [cytosol] + H+ [cytosol]. Glucuronate transport in via proton symport Alpha-Hydroxyalprazolam Glucuronide, periplasmatic, no gene assigned.
- Alpha-Hydroxyalprazolam [cytosol] => Alpha-Hydroxyalprazolam [periplasm]. beta-glucuronidase reaction product export Alpha-Hydroxyalprazolam, periplasmatic, no gene assigned.
- Alpha-Hydroxyalprazolam [extracellular space] <=> Alpha-Hydroxyalprazolam [periplasm]. Alpha-Hydroxyalprazolam diffusion extracellular to periplasm, no gene assigned.
- Desmethylalfentanil Glucuronide (AM14 Glucuronide) [extracellular space] <=> Desmethylalfentanil Glucuronide (AM14 Glucuronide) [periplasm]. Desmethylalfentanil Glucuronide (AM14 Glucuronide) diffusion extracellular to periplasm, no gene assigned.
- Desmethylalfentanil Glucuronide (AM14 Glucuronide) [periplasm] + H+ [periplasm] => Desmethylalfentanil Glucuronide (AM14 Glucuronide) [cytosol] + H+ [cytosol]. Glucuronate transport in via proton symport Desmethylalfentanil Glucuronide (AM14 Glucuronide), periplasmatic, no gene assigned.
- Desmethylalfentanil (AM14) [cytosol] => Desmethylalfentanil (AM14) [periplasm]. beta-glucuronidase reaction product export Desmethylalfentanil (AM14), periplasmatic, no gene assigned.
- Desmethylalfentanil (AM14) [extracellular space] <=> Desmethylalfentanil (AM14) [periplasm]. Desmethylalfentanil (AM14) diffusion extracellular to periplasm, no gene assigned.
- AM1c (cyclosporine) [cytosol] => AM1c (cyclosporine) [periplasm]. beta-glucuronidase reaction product export AM1c (cyclosporine), periplasmatic, no gene assigned.
- AM1c (cyclosporine) [extracellular space] <=> AM1c (cyclosporine) [periplasm]. AM1c (cyclosporine) diffusion extracellular to periplasm, no gene assigned.
- AM1c-glucuronide (cyclosporine) [extracellular space] <=> AM1c-glucuronide (cyclosporine) [periplasm]. AM1c-glucuronide (cyclosporine) diffusion extracellular to periplasm, no gene assigned.
- AM1c-glucuronide (cyclosporine) [periplasm] + H+ [periplasm] => AM1c-glucuronide (cyclosporine) [cytosol] + H+ [cytosol]. Glucuronate transport in via proton symport AM1c-glucuronide (cyclosporine), periplasmatic, no gene assigned.
- N-(4-Hydroxyphenyl)Propanamide Glucuronide (AM5 Glucuronide) [extracellular space] <=> N-(4-Hydroxyphenyl)Propanamide Glucuronide (AM5 Glucuronide) [periplasm]. N-(4-Hydroxyphenyl)Propanamide Glucuronide (AM5 Glucuronide) diffusion extracellular to periplasm, no gene assigned.
- N-(4-Hydroxyphenyl)Propanamide Glucuronide (AM5 Glucuronide) [periplasm] + H+ [periplasm] => N-(4-Hydroxyphenyl)Propanamide Glucuronide (AM5 Glucuronide) [cytosol] + H+ [cytosol]. Glucuronate transport in via proton symport N-(4-Hydroxyphenyl)Propanamide Glucuronide (AM5 Glucuronide), periplasmatic, no gene assigned.
- N-(4-Hydroxyphenyl)Propanamide (AM5) [cytosol] => N-(4-Hydroxyphenyl)Propanamide (AM5) [periplasm]. beta-glucuronidase reaction product export N-(4-Hydroxyphenyl)Propanamide (AM5), periplasmatic, no gene assigned.
- N-(4-Hydroxyphenyl)Propanamide (AM5) [extracellular space] <=> N-(4-Hydroxyphenyl)Propanamide (AM5) [periplasm]. N-(4-Hydroxyphenyl)Propanamide (AM5) diffusion extracellular to periplasm, no gene assigned.
- Desmethylnoralfentanil Glucuronide (AM6 Glucuronide) [extracellular space] <=> Desmethylnoralfentanil Glucuronide (AM6 Glucuronide) [periplasm]. Desmethylnoralfentanil Glucuronide (AM6 Glucuronide) diffusion extracellular to periplasm, no gene assigned.
- Desmethylnoralfentanil Glucuronide (AM6 Glucuronide) [periplasm] + H+ [periplasm] => Desmethylnoralfentanil Glucuronide (AM6 Glucuronide) [cytosol] + H+ [cytosol]. Glucuronate transport in via proton symport Desmethylnoralfentanil Glucuronide (AM6 Glucuronide), periplasmatic, no gene assigned.
- Desmethylnoralfentanil (AM6) [cytosol] => Desmethylnoralfentanil (AM6) [periplasm]. beta-glucuronidase reaction product export Desmethylnoralfentanil (AM6), periplasmatic, no gene assigned.
- Desmethylnoralfentanil (AM6) [extracellular space] <=> Desmethylnoralfentanil (AM6) [periplasm]. Desmethylnoralfentanil (AM6) diffusion extracellular to periplasm, no gene assigned.
- Carboxylamiodarone Glucuronide (M19) [extracellular space] <=> Carboxylamiodarone Glucuronide (M19) [periplasm]. Carboxylamiodarone Glucuronide (M19) diffusion extracellular to periplasm, no gene assigned.
- Carboxylamiodarone Glucuronide (M19) [periplasm] + H+ [periplasm] => Carboxylamiodarone Glucuronide (M19) [cytosol] + H+ [cytosol]. Glucuronate transport in via proton symport Carboxylamiodarone Glucuronide (M19), periplasmatic, no gene assigned.
- Carboxylamiodarone (M12) [cytosol] => Carboxylamiodarone (M12) [periplasm]. beta-glucuronidase reaction product export Carboxylamiodarone (M12), periplasmatic, no gene assigned.
- Carboxylamiodarone (M12) [extracellular space] <=> Carboxylamiodarone (M12) [periplasm]. Carboxylamiodarone (M12) diffusion extracellular to periplasm, no gene assigned.
- Amiodarone Glucuronide (M16) [extracellular space] <=> Amiodarone Glucuronide (M16) [periplasm]. Amiodarone Glucuronide (M16) diffusion extracellular to periplasm, no gene assigned.
- Amiodarone Glucuronide (M16) [periplasm] + H+ [periplasm] => Amiodarone Glucuronide (M16) [cytosol] + H+ [cytosol]. Glucuronate transport in via proton symport Amiodarone Glucuronide (M16), periplasmatic, no gene assigned.
- Amiodarone [cytosol] => Amiodarone [periplasm]. beta-glucuronidase reaction product export Amiodarone, periplasmatic, no gene assigned.
- Amiodarone [extracellular space] <=> Amiodarone [periplasm]. Amiodarone diffusion extracellular to periplasm, no gene assigned.
- Amantadine M6 Glucuronide [extracellular space] <=> Amantadine M6 Glucuronide [periplasm]. Amantadine M6 Glucuronide diffusion extracellular to periplasm, no gene assigned.
- Amantadine M6 Glucuronide [periplasm] + H+ [periplasm] => Amantadine M6 Glucuronide [cytosol] + H+ [cytosol]. Glucuronate transport in via proton symport Amantadine M6 Glucuronide, periplasmatic, no gene assigned.
- Oxidation Product Of M3 M6 [cytosol] => Oxidation Product Of M3 M6 [periplasm]. beta-glucuronidase reaction product export Oxidation Product Of M3 M6, periplasmatic, no gene assigned.
- Oxidation Product Of M3 M6 [extracellular space] <=> Oxidation Product Of M3 M6 [periplasm]. Oxidation Product Of M3 M6 diffusion extracellular to periplasm, no gene assigned.
- 4-Aminobenzoylglycine Glucuronide [extracellular space] <=> 4-Aminobenzoylglycine Glucuronide [periplasm]. 4-Aminobenzoylglycine Glucuronide diffusion extracellular to periplasm, no gene assigned.
- 4-Aminobenzoylglycine Glucuronide [periplasm] + H+ [periplasm] => 4-Aminobenzoylglycine Glucuronide [cytosol] + H+ [cytosol]. Glucuronate transport in via proton symport 4-Aminobenzoylglycine Glucuronide, periplasmatic, no gene assigned.
- 4-Aminobenzoylglycine [cytosol] => 4-Aminobenzoylglycine [periplasm]. beta-glucuronidase reaction product export 4-Aminobenzoylglycine, periplasmatic, no gene assigned.
- 4-Aminobenzoylglycine [extracellular space] <=> 4-Aminobenzoylglycine [periplasm]. 4-Aminobenzoylglycine diffusion extracellular to periplasm, no gene assigned.
- L-arabinose [extracellular space] <=> L-arabinose [periplasm]. L-arabinose diffusion extracellular to periplasm, no gene assigned.
- L-arabinose [periplasm] + ATP [cytosol] + H2O [cytosol] => ADP [cytosol] + L-arabinose [cytosol] + H+ [cytosol] + phosphate [cytosol]. L-arabinose transport via ABC system, periplasmatic (EC 3.6.3.17), no gene assigned.
- Arbutin [extracellular space] <=> Arbutin [periplasm]. Arbutin diffusion extracellular to periplasm, no gene assigned.
- Arbutin [periplasm] + Phosphoenolpyruvate [cytosol] => Arbutin 6-phosphate [cytosol] + Pyruvate [cytosol]. arbutin transport via PEP:Pyr PTS, periplasmatic, no gene assigned.
- L-arginine [extracellular space] <=> L-arginine [periplasm]. L-arginine diffusion extracellular to periplasm, no gene assigned.
- L-arginine [periplasm] + Ornithine [cytosol] <=> L-arginine [cytosol] + Ornithine [periplasm]. Y+Lat2 Utilized Transport, periplasmatic, no gene assigned.
- ATP [cytosol] + H2O [cytosol] + Ornithine [periplasm] => ADP [cytosol] + H+ [cytosol] + Ornithine [cytosol] + phosphate [cytosol]. ornithine transport via ABC system, periplasmatic (EC 3.6.3.21), no gene assigned.
- Ornithine [cytosol] + Putrescine [periplasm] <=> Ornithine [periplasm] + Putrescine [cytosol]. putrescine/ornithine antiporter, periplasmatic, no gene assigned.
- Ornithine [extracellular space] <=> Ornithine [periplasm]. Ornithine diffusion extracellular to periplasm, no gene assigned.
- Putrescine [cytosol] => Putrescine [periplasm]. putrescine excretion (cytosol to extracellular), periplasmatic, no gene assigned.
- ATP [cytosol] + H2O [cytosol] + Putrescine [periplasm] => ADP [cytosol] + H+ [cytosol] + phosphate [cytosol] + Putrescine [cytosol]. Putrescine-ABC transport, periplasmatic (EC 3.6.3.31), no gene assigned.
- H+ [periplasm] + Putrescine [periplasm] => H+ [cytosol] + Putrescine [cytosol]. putrescine transport in via proton symport, periplasmatic, no gene assigned.
- Putrescine [extracellular space] <=> Putrescine [periplasm]. Putrescine diffusion extracellular to periplasm, no gene assigned.
- L-asparagine [extracellular space] <=> L-asparagine [periplasm]. L-asparagine diffusion extracellular to periplasm, no gene assigned.
- L-asparagine [periplasm] + H+ [periplasm] <=> L-asparagine [cytosol] + H+ [cytosol]. L-asparagine reversible transport via proton symport, periplasmatic, no gene assigned.
- L-aspartate [extracellular space] <=> L-aspartate [periplasm]. L-aspartate diffusion extracellular to periplasm, no gene assigned.
- L-aspartate [periplasm] + ATP [cytosol] + H2O [cytosol] => ADP [cytosol] + L-aspartate [cytosol] + H+ [cytosol] + phosphate [cytosol]. L-aspartate transport via ABC system, periplasmatic (EC 3.6.3.21), no gene assigned.
- L-aspartate [periplasm] + 2 H+ [periplasm] => L-aspartate [cytosol] + 2 H+ [cytosol]. Aspartate transport via proton symport (2 H) irreversible, periplasmatic, no gene assigned.
- L-aspartate [periplasm] + 3 H+ [periplasm] => L-aspartate [cytosol] + 3 H+ [cytosol]. L-asparate transport via proton symport (3 H), periplasmatic, no gene assigned.
- atorvastatin-acid [cytosol] => atorvastatin-acid [periplasm]. beta-glucuronidase reaction product export atorvastatin-acid, periplasmatic, no gene assigned.
- atorvastatin-acid [extracellular space] <=> atorvastatin-acid [periplasm]. atorvastatin-acid diffusion extracellular to periplasm, no gene assigned.
- atorvastatin-acyl-glucuronide / G2 [extracellular space] <=> atorvastatin-acyl-glucuronide / G2 [periplasm]. atorvastatin-acyl-glucuronide / G2 diffusion extracellular to periplasm, no gene assigned.
- atorvastatin-acyl-glucuronide / G2 [periplasm] + H+ [periplasm] => atorvastatin-acyl-glucuronide / G2 [cytosol] + H+ [cytosol]. Glucuronate transport in via proton symport atorvastatin-acyl-glucuronide / G2, periplasmatic, no gene assigned.
- atorvastatin-ether-glucuronide -G1 [extracellular space] <=> atorvastatin-ether-glucuronide -G1 [periplasm]. atorvastatin-ether-glucuronide -G1 diffusion extracellular to periplasm, no gene assigned.
- atorvastatin-ether-glucuronide -G1 [periplasm] + H+ [periplasm] => atorvastatin-ether-glucuronide -G1 [cytosol] + H+ [cytosol]. Glucuronate transport in via proton symport atorvastatin-ether-glucuronide -G1, periplasmatic, no gene assigned.
- atorvastatin-lactone-ether-glucuronide / G3 [extracellular space] <=> atorvastatin-lactone-ether-glucuronide / G3 [periplasm]. atorvastatin-lactone-ether-glucuronide / G3 diffusion extracellular to periplasm, no gene assigned.
- atorvastatin-lactone-ether-glucuronide / G3 [periplasm] + H+ [periplasm] => atorvastatin-lactone-ether-glucuronide / G3 [cytosol] + H+ [cytosol]. Glucuronate transport in via proton symport atorvastatin-lactone-ether-glucuronide / G3, periplasmatic, no gene assigned.
- atorvastatin-lactone [cytosol] => atorvastatin-lactone [periplasm]. beta-glucuronidase reaction product export atorvastatin-lactone, periplasmatic, no gene assigned.
- atorvastatin-lactone [extracellular space] <=> atorvastatin-lactone [periplasm]. atorvastatin-lactone diffusion extracellular to periplasm, no gene assigned.
- Bis-(P-Hydroxy-Phenyl)-Pyridyl-2-Methane Glucuronide [extracellular space] <=> Bis-(P-Hydroxy-Phenyl)-Pyridyl-2-Methane Glucuronide [periplasm]. Bis-(P-Hydroxy-Phenyl)-Pyridyl-2-Methane Glucuronide diffusion extracellular to periplasm, no gene assigned.
- Bis-(P-Hydroxy-Phenyl)-Pyridyl-2-Methane Glucuronide [periplasm] + H+ [periplasm] => Bis-(P-Hydroxy-Phenyl)-Pyridyl-2-Methane Glucuronide [cytosol] + H+ [cytosol]. Glucuronate transport in via proton symport Bis-(P-Hydroxy-Phenyl)-Pyridyl-2-Methane Glucuronide, periplasmatic, no gene assigned.
- (Bis-(P-Hydroxyphenyl)-Pyridyl-2-Methane [cytosol] => (Bis-(P-Hydroxyphenyl)-Pyridyl-2-Methane [periplasm]. beta-glucuronidase reaction product export (Bis-(P-Hydroxyphenyl)-Pyridyl-2-Methane, periplasmatic, no gene assigned.
- (Bis-(P-Hydroxyphenyl)-Pyridyl-2-Methane [extracellular space] <=> (Bis-(P-Hydroxyphenyl)-Pyridyl-2-Methane [periplasm]. (Bis-(P-Hydroxyphenyl)-Pyridyl-2-Methane diffusion extracellular to periplasm, no gene assigned.
- BILR 355 [cytosol] => BILR 355 [periplasm]. beta-glucuronidase reaction product export BILR 355, periplasmatic, no gene assigned.
- BILR 355 [extracellular space] <=> BILR 355 [periplasm]. BILR 355 diffusion extracellular to periplasm, no gene assigned.
- BILR M10 [extracellular space] <=> BILR M10 [periplasm]. BILR M10 diffusion extracellular to periplasm, no gene assigned.
- BILR M10 [periplasm] + H+ [periplasm] => BILR M10 [cytosol] + H+ [cytosol]. Glucuronate transport in via proton symport BILR M10, periplasmatic, no gene assigned.
- BILR M12 [extracellular space] <=> BILR M12 [periplasm]. BILR M12 diffusion extracellular to periplasm, no gene assigned.
- BILR M12 [periplasm] + H+ [periplasm] => BILR M12 [cytosol] + H+ [cytosol]. Glucuronate transport in via proton symport BILR M12, periplasmatic, no gene assigned.
- BILR M14 [cytosol] => BILR M14 [periplasm]. beta-glucuronidase reaction product export BILR M14, periplasmatic, no gene assigned.
- BILR M14 [extracellular space] <=> BILR M14 [periplasm]. BILR M14 diffusion extracellular to periplasm, no gene assigned.
- BILR M15 [extracellular space] <=> BILR M15 [periplasm]. BILR M15 diffusion extracellular to periplasm, no gene assigned.
- BILR M15 [periplasm] + H+ [periplasm] => BILR M15 [cytosol] + H+ [cytosol]. Glucuronate transport in via proton symport BILR M15, periplasmatic, no gene assigned.
- BILR M16 [extracellular space] <=> BILR M16 [periplasm]. BILR M16 diffusion extracellular to periplasm, no gene assigned.
- BILR M16 [periplasm] + H+ [periplasm] => BILR M16 [cytosol] + H+ [cytosol]. Glucuronate transport in via proton symport BILR M16, periplasmatic, no gene assigned.
- BILR M7 [cytosol] => BILR M7 [periplasm]. beta-glucuronidase reaction product export BILR M7, periplasmatic, no gene assigned.
- BILR M7 [extracellular space] <=> BILR M7 [periplasm]. BILR M7 diffusion extracellular to periplasm, no gene assigned.
- Bosentan Glucuronide [extracellular space] <=> Bosentan Glucuronide [periplasm]. Bosentan Glucuronide diffusion extracellular to periplasm, no gene assigned.
- Bosentan Glucuronide [periplasm] + H+ [periplasm] => Bosentan Glucuronide [cytosol] + H+ [cytosol]. Glucuronate transport in via proton symport Bosentan Glucuronide, periplasmatic, no gene assigned.
- Bosentan [cytosol] => Bosentan [periplasm]. beta-glucuronidase reaction product export Bosentan, periplasmatic, no gene assigned.
- Bosentan [extracellular space] <=> Bosentan [periplasm]. Bosentan diffusion extracellular to periplasm, no gene assigned.
- Biotin [extracellular space] <=> Biotin [periplasm]. Biotin diffusion extracellular to periplasm, no gene assigned.
- Biotin [periplasm] <=> Biotin [cytosol]. Biotin uptake via permease (reversible), periplasmatic, no gene assigned.
- butanesulfonate [extracellular space] <=> butanesulfonate [periplasm]. butanesulfonate diffusion extracellular to periplasm, no gene assigned.
- ATP [cytosol] + butanesulfonate [periplasm] + H2O [cytosol] => ADP [cytosol] + butanesulfonate [cytosol] + H+ [cytosol] + phosphate [cytosol]. butanesulfonate transport via ABC system, periplasmatic, no gene assigned.
- Butyrate [extracellular space] <=> Butyrate [periplasm]. butyrate diffusion extracellular to periplasm, no gene assigned.
- Butyrate [periplasm] + H+ [periplasm] <=> Butyrate [cytosol] + H+ [cytosol]. Butyrate Transport via Proton Symport, Reversible, periplasmatic, no gene assigned.
- Benzamide [periplasm] + H+ [periplasm] <=> Benzamide [cytosol] + H+ [cytosol]. Benzamide transport via proton symport, periplasm, no gene assigned.
- Benzoic Acid Glucuronide [extracellular space] <=> Benzoic Acid Glucuronide [periplasm]. Benzoic Acid Glucuronide diffusion extracellular to periplasm, no gene assigned.
- Benzoic Acid Glucuronide [periplasm] + H+ [periplasm] => Benzoic Acid Glucuronide [cytosol] + H+ [cytosol]. Glucuronate transport in via proton symport Benzoic Acid Glucuronide, periplasmatic, no gene assigned.
- benzoate [cytosol] => benzoate [periplasm]. beta-glucuronidase reaction product export Benzoate, periplasmatic, no gene assigned.
- benzoate [extracellular space] <=> benzoate [periplasm]. benzoate diffusion extracellular to periplasm, no gene assigned.
- chenodeoxycholate [extracellular space] <=> chenodeoxycholate [periplasm]. chenodeoxycholate diffusion extracellular to periplasm, no gene assigned.
- chenodeoxycholate [periplasm] + H+ [periplasm] <=> chenodeoxycholate [cytosol] + H+ [cytosol]. Bile acid transport, chenodeoxycholate, periplasmatic, no gene assigned.
- calcium(2+) [extracellular space] <=> calcium(2+) [periplasm]. calcium(2+) diffusion extracellular to periplasm (EC 3.6.3.8), no gene assigned.
- calcium(2+) [periplasm] + H+ [cytosol] => calcium(2+) [cytosol] + H+ [periplasm]. Calcium transport via proton antiport, irreversible, periplasmatic, no gene assigned.
- S-carboxy ibuprofen glucuronide [extracellular space] <=> S-carboxy ibuprofen glucuronide [periplasm]. S-carboxy ibuprofen glucuronide diffusion extracellular to periplasm, no gene assigned.
- S-carboxy ibuprofen glucuronide [periplasm] + H+ [periplasm] => S-carboxy ibuprofen glucuronide [cytosol] + H+ [cytosol]. Glucuronate transport in via proton symport (in),S-carboxy ibuprofen glucuronide, periplasmatic, no gene assigned.
- S-carboxy ibuprofen [cytosol] => S-carboxy ibuprofen [periplasm]. beta-glucuronidase reaction product export,S-carboxy ibuprofen, periplasmatic, no gene assigned.
- S-carboxy ibuprofen [extracellular space] <=> S-carboxy ibuprofen [periplasm]. S-carboxy ibuprofen diffusion extracellular to periplasm, no gene assigned.
- Cob(I)alamin [extracellular space] <=> Cob(I)alamin [periplasm]. Cob(I)alamin diffusion extracellular to periplasm, no gene assigned.
- ATP [cytosol] + Cob(I)alamin [periplasm] + H2O [cytosol] => ADP [cytosol] + Cob(I)alamin [cytosol] + H+ [cytosol] + phosphate [cytosol]. Cob(1)alamin transport via ABC system, periplasmatic (EC 3.6.3.33), no gene assigned.
- Cob(I)alamin [cytosol] => Cob(I)alamin [periplasm]. Cobalamin secretion, periplasmatic, no gene assigned.
- Cob(II)alamin [extracellular space] <=> Cob(II)alamin [periplasm]. Cob(II)alamin diffusion extracellular to periplasm, no gene assigned.
- ATP [cytosol] + Cob(II)alamin [periplasm] + H2O [cytosol] => ADP [cytosol] + Cob(II)alamin [cytosol] + H+ [cytosol] + phosphate [cytosol]. Cob(II)alamin transport via ABC system, periplasmatic, no gene assigned.
- Carbamazepine Glucuronide [extracellular space] <=> Carbamazepine Glucuronide [periplasm]. Carbamazepine Glucuronide diffusion extracellular to periplasm, no gene assigned.
- Carbamazepine Glucuronide [periplasm] + H+ [periplasm] => Carbamazepine Glucuronide [cytosol] + H+ [cytosol]. Glucuronate transport in via proton symport Carbamazepine Glucuronide, periplasmatic, no gene assigned.
- Carbamazepine [cytosol] => Carbamazepine [periplasm]. beta-glucuronidase reaction product export Carbamazepine, periplasmatic, no gene assigned.
- Carbamazepine [extracellular space] <=> Carbamazepine [periplasm]. Carbamazepine diffusion extracellular to periplasm, no gene assigned.
- ATP [cytosol] + Cadmium [cytosol] + H2O [cytosol] => ADP [cytosol] + Cadmium [periplasm] + H+ [cytosol] + phosphate [cytosol]. cadmium transport out via ABC system, periplasmatic, no gene assigned.
- Cadmium [extracellular space] <=> Cadmium [periplasm]. Cadmium diffusion extracellular to periplasm, no gene assigned.
- CD6168 Glucuronide [extracellular space] <=> CD6168 Glucuronide [periplasm]. CD6168 Glucuronide diffusion extracellular to periplasm, no gene assigned.
- CD6168 Glucuronide [periplasm] + H+ [periplasm] => CD6168 Glucuronide [cytosol] + H+ [cytosol]. Glucuronate transport in via proton symport CD6168 Glucuronide, periplasmatic, no gene assigned.
- CD6168 [cytosol] => CD6168 [periplasm]. beta-glucuronidase reaction product export CD6168, periplasmatic, no gene assigned.
- CD6168 [extracellular space] <=> CD6168 [periplasm]. CD6168 diffusion extracellular to periplasm, no gene assigned.
- L-cysteinylglycine [extracellular space] <=> L-cysteinylglycine [periplasm]. L-cysteinylglycine diffusion extracellular to periplasm, no gene assigned.
- ATP [cytosol] + L-cysteinylglycine [periplasm] + H2O [cytosol] => ADP [cytosol] + L-cysteinylglycine [cytosol] + H+ [cytosol] + phosphate [cytosol]. L-cysteinylglycine transport via ABC system, periplasmatic, no gene assigned.
- Chloramphenicol 3-Glucuronide [extracellular space] <=> Chloramphenicol 3-Glucuronide [periplasm]. Chloramphenicol 3-Glucuronide diffusion extracellular to periplasm, no gene assigned.
- Chloramphenicol 3-Glucuronide [periplasm] + H+ [periplasm] => Chloramphenicol 3-Glucuronide [cytosol] + H+ [cytosol]. Glucuronate transport in via proton symport Chloramphenicol 3-Glucuronide, periplasmatic, no gene assigned.
- Chloramphenicol [cytosol] => Chloramphenicol [periplasm]. beta-glucuronidase reaction product export Chloramphenicol, periplasmatic, no gene assigned.
- Chloramphenicol [extracellular space] <=> Chloramphenicol [periplasm]. Chloramphenicol diffusion extracellular to periplasm, no gene assigned.
- Cholate [extracellular space] <=> Cholate [periplasm]. Cholate diffusion extracellular to periplasm, no gene assigned.
- Cholate [periplasm] + H+ [periplasm] <=> Cholate [cytosol] + H+ [cytosol]. Bile acid transport, cholate, periplasmatic, no gene assigned.
- Choline [extracellular space] <=> Choline [periplasm]. Choline diffusion extracellular to periplasm, no gene assigned.
- Choline [periplasm] + H+ [periplasm] <=> Choline [cytosol] + H+ [cytosol]. choline transport via proton symport, reversible, periplasmatic, no gene assigned.
- Citrate [extracellular space] <=> Citrate [periplasm]. Citrate diffusion extracellular to periplasm, no gene assigned.
- Citrate [periplasm] + Succinate [cytosol] <=> Citrate [cytosol] + Succinate [periplasm]. Citrate transport via succinate antiport, periplasmatic, no gene assigned.
- 2 H+ [periplasm] + Succinate [periplasm] => 2 H+ [cytosol] + Succinate [cytosol]. succinate transport via proton symport (2 H), periplasmatic, no gene assigned.
- Succinate [cytosol] <=> Succinate [periplasm]. Succinate transport via diffusion, periplasmatic, no gene assigned.
- 3 H+ [periplasm] + Succinate [periplasm] => 3 H+ [cytosol] + Succinate [cytosol]. Succintate transport via proton symport (3 H), periplasmatic, no gene assigned.
- Succinate [extracellular space] <=> Succinate [periplasm]. Succinate diffusion extracellular to periplasm, no gene assigned.
- ATP [cytosol] + 2 Citrate [periplasm] + Fe3+ [periplasm] + H2O [cytosol] => ADP [cytosol] + 2 Citrate [cytosol] + Fe3+ [cytosol] + H+ [cytosol] + phosphate [cytosol]. iron (III) dicitrate transport via ABC system, periplasmatic, no gene assigned.
- Carboxycelecoxib Glucuronide [extracellular space] <=> Carboxycelecoxib Glucuronide [periplasm]. Carboxycelecoxib Glucuronide diffusion extracellular to periplasm, no gene assigned.
- Carboxycelecoxib Glucuronide [periplasm] + H+ [periplasm] => Carboxycelecoxib Glucuronide [cytosol] + H+ [cytosol]. Glucuronate transport in via proton symport Carboxycelecoxib Glucuronide, periplasmatic, no gene assigned.
- Carboxycelecoxib [cytosol] => Carboxycelecoxib [periplasm]. beta-glucuronidase reaction product export Carboxycelecoxib, periplasmatic, no gene assigned.
- Carboxycelecoxib [extracellular space] <=> Carboxycelecoxib [periplasm]. Carboxycelecoxib diffusion extracellular to periplasm, no gene assigned.
- Celecoxib Glucuronide [extracellular space] <=> Celecoxib Glucuronide [periplasm]. Celecoxib Glucuronide diffusion extracellular to periplasm, no gene assigned.
- Celecoxib Glucuronide [periplasm] + H+ [periplasm] => Celecoxib Glucuronide [cytosol] + H+ [cytosol]. Glucuronate transport in via proton symport Celecoxib Glucuronide, periplasmatic, no gene assigned.
- Celecoxib [cytosol] => Celecoxib [periplasm]. beta-glucuronidase reaction product export Celecoxib, periplasmatic, no gene assigned.
- Celecoxib [extracellular space] <=> Celecoxib [periplasm]. Celecoxib diffusion extracellular to periplasm, no gene assigned.
- Clopidogrel Carboxylic Acid [cytosol] => Clopidogrel Carboxylic Acid [periplasm]. beta-glucuronidase reaction product export Clopidogrel Carboxylic Acid, periplasmatic, no gene assigned.
- Clopidogrel Carboxylic Acid [extracellular space] <=> Clopidogrel Carboxylic Acid [periplasm]. Clopidogrel Carboxylic Acid diffusion extracellular to periplasm, no gene assigned.
- Clopidogrel Acyl-Beta-D-Glucuronide [extracellular space] <=> Clopidogrel Acyl-Beta-D-Glucuronide [periplasm]. Clopidogrel Acyl-Beta-D-Glucuronide diffusion extracellular to periplasm, no gene assigned.
- Clopidogrel Acyl-Beta-D-Glucuronide [periplasm] + H+ [periplasm] => Clopidogrel Acyl-Beta-D-Glucuronide [cytosol] + H+ [cytosol]. Glucuronate transport in via proton symport Clopidogrel Acyl-Beta-D-Glucuronide, periplasmatic, no gene assigned.
- Chloride [extracellular space] <=> Chloride [periplasm]. Chloride diffusion extracellular to periplasm, no gene assigned.
- Chloride [periplasm] <=> Chloride [cytosol]. Major Facilitator(MFS) TCDB:2.A.1.14.6, periplasmatic, no gene assigned.
- CO2 [extracellular space] <=> CO2 [periplasm]. carbon dioxide diffusion extracellular to periplasm, no gene assigned.
- CO2 [periplasm] <=> CO2 [cytosol]. CO2 Transporter via Diffusion, periplasmatic, no gene assigned.
- Co2+ [extracellular space] <=> Co2+ [periplasm]. Co2+ diffusion extracellular to periplasm, no gene assigned.
- Co2+ [cytosol] <=> Co2+ [periplasm]. cobalt transport in/out via permease (no H+), periplasmatic, no gene assigned.
- L-Carnitine [extracellular space] <=> L-Carnitine [periplasm]. L-Carnitine diffusion extracellular to periplasm, no gene assigned.
- L-Carnitine [periplasm] + gamma-butyrobetaine [cytosol] <=> L-Carnitine [cytosol] + gamma-butyrobetaine [periplasm]. Carnitine/butyrobetaine antiporter, periplasmatic, no gene assigned.
- gamma-butyrobetaine [extracellular space] <=> gamma-butyrobetaine [periplasm]. gamma-butyrobetaine diffusion extracellular to periplasm, no gene assigned.
- cerivastatin-M1 [cytosol] => cerivastatin-M1 [periplasm]. beta-glucuronidase reaction product export cerivastatin-M1, periplasmatic, no gene assigned.
- cerivastatin-M1 [extracellular space] <=> cerivastatin-M1 [periplasm]. cerivastatin-M1 diffusion extracellular to periplasm, no gene assigned.
- cerivastatin-M23 [cytosol] => cerivastatin-M23 [periplasm]. beta-glucuronidase reaction product export cerivastatin-M23, periplasmatic, no gene assigned.
- cerivastatin-M23 [extracellular space] <=> cerivastatin-M23 [periplasm]. cerivastatin-M23 diffusion extracellular to periplasm, no gene assigned.
- cytosine [extracellular space] <=> cytosine [periplasm]. cytosine diffusion extracellular to periplasm, no gene assigned.
- cytosine [periplasm] + H+ [periplasm] => cytosine [cytosol] + H+ [cytosol]. cytosine transport in via proton symport, periplasmatic, no gene assigned.
- crotonobetaine [extracellular space] <=> crotonobetaine [periplasm]. crotonobetaine diffusion extracellular to periplasm, no gene assigned.
- crotonobetaine [cytosol] => crotonobetaine [periplasm]. Crotonobetaine transport, periplasmatic, no gene assigned.
- Cu2+ [extracellular space] <=> Cu2+ [periplasm]. Cu2+ diffusion extracellular to periplasm, no gene assigned.
- ATP [cytosol] + Cu2+ [periplasm] + H2O [cytosol] => ADP [cytosol] + Cu2+ [cytosol] + H+ [cytosol] + phosphate [cytosol]. Copper transport via ABC system, periplasmatic, no gene assigned.
- ATP [cytosol] + Cu2+ [cytosol] + H2O [cytosol] => ADP [cytosol] + Cu2+ [periplasm] + H+ [cytosol] + phosphate [cytosol]. Copper export via ATPase, periplasmatic, no gene assigned.
- cerivastatin-M1-glucuronide [extracellular space] <=> cerivastatin-M1-glucuronide [periplasm]. cerivastatin-M1-glucuronide diffusion extracellular to periplasm, no gene assigned.
- cerivastatin-M1-glucuronide [periplasm] + H+ [periplasm] => cerivastatin-M1-glucuronide [cytosol] + H+ [cytosol]. Glucuronate transport in via proton symport cerivastatin-M1-glucuronide, periplasmatic, no gene assigned.
- cerivastatin-M23-glucuronide [extracellular space] <=> cerivastatin-M23-glucuronide [periplasm]. cerivastatin-M23-glucuronide diffusion extracellular to periplasm, no gene assigned.

Subsystem: Transport, periplasmatic